Listeria_monocytogenes_SLCC_2540 (opencobra/cobratoolbox): Arginine and proline metabolism
Organism: Listeria monocytogenes
25 reactions and 22 genes.

- N(2)-acetyl-L-ornithine + 2-Oxoglutarate ⇌ 2-acetamido-5-oxopentanoate + L-glutamate(1-) in the cytosol. acetylornithine transaminase (EC 2.6.1.11), encoded by 879089.6.peg.1669.
- ATP + L-glutamate(1-) → ADP + L-Glutamate 5-phosphate in the cytosol. glutamate 5-kinase (EC 2.7.2.11), encoded by 879089.6.peg.1311.
- L-Glutamate 5-phosphate + H+ + NADPH ⇌ L-Glutamate 5-semialdehyde + NADP+ + phosphate in the cytosol. Glutamate-5-semialdehyde dehydrogenase, reversible, encoded by 879089.6.peg.1310.
- N(2)-acetyl-L-ornithine + L-glutamate(1-) ⇌ N-acetyl-L-glutamate(2-) + Ornithine in the cytosol. ornithine transacetylase (EC 2.3.1.35), encoded by 879089.6.peg.1671 or 879089.6.peg.1700 or 879089.6.peg.277.
- N-acetyl-L-glutamate(2-) + ATP → N-acetyl-L-gamma-glutamyl phosphate(3-) + ADP in the cytosol. acetylglutamate kinase (EC 2.7.2.8), encoded by 879089.6.peg.1670.
- S-Adenosyl-L-methionine + H+ ⇌ S-Adenosylmethioninamine + CO2 in the cytosol. Adenosylmethionine decarboxylase, no gene assigned.
- 4-Guanidinobutanamide + H2O → 4-Guanidinobutanoate + Ammonium in the cytosol. amidase (EC 3.5.1.4), encoded by 879089.6.peg.295.
- H2O + 2-Phenylacetamide → Ammonium + phenylacetate in the cytosol. amidase (EC 3.5.1.11, 3.5.1.4), encoded by 879089.6.peg.295.
- Acetamide + H2O → acetate + Ammonium in the cytosol. amidase (EC 3.5.1.4), encoded by 879089.6.peg.295.
- Acrylamide + H2O → acrylate + Ammonium in the cytosol. amidase (EC 3.5.1.4), encoded by 879089.6.peg.295.
- L-argininium(1+) + H2O → L-citrulline + Ammonium in the cytosol. Arginine deiminase, encoded by 879089.6.peg.50.
- L-argininium(1+) + H+ → agmatinium(2+) + CO2 in the cytosol. arginine decarboxylase (EC 4.1.1.19), encoded by 879089.6.peg.2745.
- agmatinium(2+) + H2O → N-Carbamoylputrescine + Ammonium in the cytosol. Agmantine deiminase, encoded by 879089.6.peg.45 or 879089.6.peg.47.
- agmatinium(2+) + H2O → Putrescine + Urea in the cytosol. agmatinase (EC 3.5.3.11), no gene assigned.
- ATP + CO2 + Ammonium → ADP + Carbamoyl phosphate + 2 H+ in the cytosol. Carbamate kinase, encoded by 879089.6.peg.46.
- N(2)-acetyl-L-ornithine + Carbamoyl phosphate → N-Acetyl-L-citrulline + phosphate in the cytosol. N-acetylornithine carbamoyltransferase, encoded by 879089.6.peg.1668.
- 2-Oxoglutarate + erythro-4-hydroxy-L-glutamate(1-) → 4-hydroxy-2-oxoglutarate(2-) + L-glutamate(1-) in the cytosol. L-Erythro-4-Hydroxyglutamate:2-Oxoglutarate Aminotransferase (EC 2.6.1.23), encoded by 879089.6.peg.2405 or 879089.6.peg.1978 or 879089.6.peg.2350.
- 4-hydroxy-2-oxoglutarate(2-) ⇌ glyoxylate + pyruvate in the cytosol. 2-dehydro-3-deoxy-phosphogluconate aldolase (EC 4.1.3.16, 4.1.3.42), encoded by 879089.6.peg.2688.
- L-1-Pyrroline-3-hydroxy-5-carboxylate + 2 H+ + NADH ⇌ trans-4-hydroxy-L-proline + NAD+ in the cytosol. L-hydroxyproline oxidase (NAD), reversible, encoded by 879089.6.peg.1438.
- L-1-Pyrroline-3-hydroxy-5-carboxylate + 2 H+ + NADPH ⇌ trans-4-hydroxy-L-proline + NADP+ in the cytosol. L-hydroxyproline oxidase (NADP), reversible, encoded by 879089.6.peg.1438.
- 5-Methylthioadenosine + H2O → 5-Methylthio-D-ribose + Adenine in the cytosol. methylthioadenosine nucleosidase (EC 3.2.2.16, 3.2.2.9), encoded by 879089.6.peg.1575 and 879089.6.peg.1575.
- NADP+ + L-proline ⇌ 1-Pyrroline-5-carboxylate + 2 H+ + NADPH in the cytosol. L-ProlineNADP+ 5-oxidoreductase, encoded by 879089.6.peg.1438 or 879089.6.peg.410.
- NAD+ + L-proline → 1-Pyrroline-5-carboxylate + 2 H+ + NADH in the cytosol. L-ProlineNAD+ 5-Oxidoreductase (EC 1.5.1.2, 1.5.99.8), encoded by 879089.6.peg.1438 or 879089.6.peg.410.
- Acetyl-CoA + Spermidine → N(1)-acetylspermidinium(2+) + CoA + H+ in the cytosol. Spermidine acetyltransferase (EC 2.3.1.57), encoded by 879089.6.peg.9.
- Acetyl-CoA + Spermidine → CoA + H+ + N(8)-acetylspermidinium(2+) in the cytosol. Spermidine acetyltransferase (N8) (EC 2.3.1.57, 2.6.1.29), encoded by 879089.6.peg.9.